Pathway: 2-Oxocarboxylic acid metabolism - Brucella abortus bv. 9 C68
KEGG pathway babu01210
Organism: Brucella abortus bv. 9 C68 (Prokaryotes > Bacteria > Alphaproteobacteria > Brucella)
Genes are placed on KEGG's reference pathway by orthology. The organism may not use every step.
Class: Pathway map

2-Oxocarboxylic acids, also called 2-oxo acids and alpha-keto acids, are the most elementary set of metabolites that includes pyruvate (2-oxopropanoate), 2-oxobutanoate, oxaloacetate (2-oxosuccinate) and 2-oxoglutarate. This diagram illustrates the architecture of chain extension and modification reaction modules for 2-oxocarboxylic acids. The chain extension module RM001 is a tricarboxylic pathway where acetyl-CoA derived carbon is used to extend the chain length by one. The chain modification modules RM002 (including RM032) and RM033, together with a reductive amination step (RC00006 or RC00036), generate basic and branched-chain amino acids, respectively. The modification module RM030 is used in the biosynthesis of glucosinolates, a class of plant secondary metabolites, for conversion to oxime followed by addition of thio-glucose moiety. Furthermore, the chain extension from 2-oxoadipate to 2-oxosuberate is followed by coenzyme B biosynthesis in methonogenic archaea.

## Valine/isoleucine biosynthesis, pyruvate => valine / 2-oxobutanoate => isoleucine (module M00019, complete in this genome)
Step 1: Pyruvate => (S)-2-Acetolactate. (S)-2-Acetolactate + CO2 <=> 2 Pyruvate (R00226, EC 2.2.1.6). Catalysed by acetolactate synthase I/II/III large subunit: ilvB (DK53_1359), DK53_2293; acetolactate synthase I/III small subunit: ilvN (DK53_1358).
Step 2: (S)-2-Acetolactate <=> 3-Hydroxy-3-methyl-2-oxobutanoic acid (R05071, EC 1.1.1.86). Catalysed by ketol-acid reductoisomerase: ilvC (DK53_1352).
Step 3: 3-Hydroxy-3-methyl-2-oxobutanoic acid => (R)-2,3-Dihydroxy-3-methylbutanoate. (R)-2,3-Dihydroxy-3-methylbutanoate + NADP+ <=> 3-Hydroxy-3-methyl-2-oxobutanoic acid + NADPH + H+ (R04440, EC 1.1.1.86). Catalysed by ketol-acid reductoisomerase: ilvC.
- Alternative to steps 2-3: (S)-2-Acetolactate => (R)-2,3-Dihydroxy-3-methylbutanoate. (R)-2,3-Dihydroxy-3-methylbutanoate + NADP+ <=> (S)-2-Acetolactate + NADPH + H+ (R04439, EC 1.1.1.86). Catalysed by ketol-acid reductoisomerase: ilvC.
Step 4: (R)-2,3-Dihydroxy-3-methylbutanoate => 3-Methyl-2-oxobutanoic acid. (R)-2,3-Dihydroxy-3-methylbutanoate <=> 3-Methyl-2-oxobutanoic acid + H2O (R04441, EC 4.2.1.9). Catalysed by dihydroxy-acid dehydratase: ilvD (DK53_113).
Step 5: 3-Methyl-2-oxobutanoic acid <=> L-Valine. L-Valine + 2-Oxoglutarate <=> 3-Methyl-2-oxobutanoic acid + L-Glutamate (R01214, EC 2.6.1.42). Catalysed by branched-chain amino acid aminotransferase: DK53_2550.
Step 6: New starting compound: 2-Oxobutanoate => (S)-2-Aceto-2-hydroxybutanoate. Pyruvate + 2-Oxobutanoate <=> (S)-2-Aceto-2-hydroxybutanoate + CO2 (R08648, EC 2.2.1.6). Catalysed by acetolactate synthase I/II/III large subunit: ilvB, DK53_2293; acetolactate synthase I/III small subunit: ilvN.
Step 7: (S)-2-Aceto-2-hydroxybutanoate <=> (R)-3-Hydroxy-3-methyl-2-oxopentanoate (R05069, EC 1.1.1.86). Catalysed by ketol-acid reductoisomerase: ilvC.
Step 8: (R)-3-Hydroxy-3-methyl-2-oxopentanoate => (R)-2,3-Dihydroxy-3-methylpentanoate. (R)-2,3-Dihydroxy-3-methylpentanoate + NADP+ <=> (R)-3-Hydroxy-3-methyl-2-oxopentanoate + NADPH + H+ (R05068, EC 1.1.1.86). Catalysed by ketol-acid reductoisomerase: ilvC.
Step 9: (R)-2,3-Dihydroxy-3-methylpentanoate => (S)-3-Methyl-2-oxopentanoic acid. (R)-2,3-Dihydroxy-3-methylpentanoate <=> (S)-3-Methyl-2-oxopentanoic acid + H2O (R05070, EC 4.2.1.9). Catalysed by dihydroxy-acid dehydratase: ilvD.
Step 10: (S)-3-Methyl-2-oxopentanoic acid <=> L-Isoleucine. L-Isoleucine + 2-Oxoglutarate <=> (S)-3-Methyl-2-oxopentanoic acid + L-Glutamate (R02199, EC 2.6.1.42). Catalysed by branched-chain amino acid aminotransferase: DK53_2550.

## Citrate cycle, first carbon oxidation, oxaloacetate => 2-oxoglutarate (module M00010, complete in this genome)
Step 1: Oxaloacetate + Acetyl-CoA => Citrate. Citrate + CoA <=> Acetyl-CoA + H2O + Oxaloacetate (R00351, EC 2.3.3.1). Catalysed by citrate synthase: gltA (DK53_1136).
Step 2: Citrate => Isocitrate. Citrate <=> cis-Aconitate + H2O (R01325, EC 4.2.1.3). Catalysed by aconitate hydratase: acnA (DK53_107). Then: Isocitrate <=> cis-Aconitate + H2O (R01900, EC 4.2.1.3). Catalysed by aconitate hydratase: acnA. Alternatively: Citrate <=> Isocitrate (R01324, EC 4.2.1.3). Catalysed by aconitate hydratase: acnA.
Step 3: Isocitrate => 2-Oxoglutarate. Isocitrate + NADP+ <=> Oxalosuccinate + NADPH + H+ (R01899, EC 1.1.1.42). Catalysed by isocitrate dehydrogenase: DK53_1183. Then: Oxalosuccinate <=> 2-Oxoglutarate + CO2 (R00268, EC 1.1.1.42). Catalysed by isocitrate dehydrogenase: DK53_1183. Alternatively: Isocitrate + NADP+ <=> 2-Oxoglutarate + CO2 + NADPH + H+ (R00267, EC 1.1.1.42). Catalysed by isocitrate dehydrogenase: DK53_1183.

## Ornithine biosynthesis, glutamate => ornithine (module M00028, complete in this genome)
Step 1: L-Glutamate => N-Acetyl-L-glutamate. Acetyl-CoA + L-Glutamate <=> CoA + N-Acetyl-L-glutamate (R00259, EC 2.3.1.1). Catalysed by glutamate N-acetyltransferase / amino-acid N-acetyltransferase: argJ (DK53_1866).
Step 2: N-Acetyl-L-glutamate => N-Acetyl-L-glutamate 5-phosphate. ATP + N-Acetyl-L-glutamate <=> ADP + N-Acetyl-L-glutamate 5-phosphate (R02649, EC 2.7.2.8). Catalysed by acetylglutamate kinase: argB (DK53_2215).
Step 3: N-Acetyl-L-glutamate 5-phosphate => N-Acetyl-L-glutamate 5-semialdehyde. N-Acetyl-L-glutamate 5-semialdehyde + Orthophosphate + NADP+ <=> N-Acetyl-L-glutamate 5-phosphate + NADPH + H+ (R03443, EC 1.2.1.38). Catalysed by N-acetyl-gamma-glutamyl-phosphate reductase: argC (DK53_788).
Step 4: N-Acetyl-L-glutamate 5-semialdehyde => N-Acetylornithine. N-Acetylornithine + 2-Oxoglutarate <=> N-Acetyl-L-glutamate 5-semialdehyde + L-Glutamate (R02283, EC 2.6.1.11). Catalysed by acetylornithine/N-succinyldiaminopimelate aminotransferase: argD (DK53_340).
Step 5: N-Acetylornithine => L-Ornithine. N-Acetylornithine + L-Glutamate <=> L-Ornithine + N-Acetyl-L-glutamate (R02282, EC 2.3.1.35). Catalysed by glutamate N-acetyltransferase / amino-acid N-acetyltransferase: argJ.

## Leucine biosynthesis, 2-oxoisovalerate => 2-oxoisocaproate (module M00432, complete in this genome)
Step 1: 3-Methyl-2-oxobutanoic acid + Acetyl-CoA => alpha-Isopropylmalate. alpha-Isopropylmalate + CoA <=> Acetyl-CoA + 3-Methyl-2-oxobutanoic acid + H2O (R01213, EC 2.3.3.13). Catalysed by 2-isopropylmalate synthase: leuA (DK53_1522), DK53_685.
Step 2: alpha-Isopropylmalate => (2R,3S)-3-Isopropylmalate. alpha-Isopropylmalate <=> 2-Isopropylmaleate + H2O (R03968, EC 4.2.1.33). Catalysed by 3-isopropylmalate/(R)-2-methylmalate dehydratase large subunit: leuC (DK53_1833); 3-isopropylmalate/(R)-2-methylmalate dehydratase small subunit: leuD (DK53_2355). Then: (2R,3S)-3-Isopropylmalate <=> 2-Isopropylmaleate + H2O (R04001, EC 4.2.1.33). Catalysed by 3-isopropylmalate/(R)-2-methylmalate dehydratase large subunit: leuC; 3-isopropylmalate/(R)-2-methylmalate dehydratase small subunit: leuD.
Step 3: (2R,3S)-3-Isopropylmalate => 4-Methyl-2-oxopentanoate. (2R,3S)-3-Isopropylmalate + NAD+ <=> (2S)-2-Isopropyl-3-oxosuccinate + NADH + H+ (R04426, EC 1.1.1.85). Catalysed by 3-isopropylmalate dehydrogenase: leuB (DK53_2348). Then: 4-Methyl-2-oxopentanoate + CO2 <=> (2S)-2-Isopropyl-3-oxosuccinate (R01652). Non-enzymatic.

## Isoleucine biosynthesis, pyruvate => 2-oxobutanoate (module M00535, partly present)
Step 1: Pyruvate => (R)-2-Methylmalate. Reaction R07399. No gene is listed for this step.
Step 2: (R)-2-Methylmalate => 2-Methylmaleate. (R)-2-Methylmalate <=> 2-Methylmaleate + H2O (R03896, EC 4.2.1.35). Catalysed by 3-isopropylmalate/(R)-2-methylmalate dehydratase large subunit: leuC; 3-isopropylmalate/(R)-2-methylmalate dehydratase small subunit: leuD.
Step 3: 2-Methylmaleate => D-erythro-3-Methylmalate. 2-Methylmaleate + H2O <=> D-erythro-3-Methylmalate (R03898, EC 4.2.1.35). Catalysed by 3-isopropylmalate/(R)-2-methylmalate dehydratase large subunit: leuC; 3-isopropylmalate/(R)-2-methylmalate dehydratase small subunit: leuD.
Step 4: D-erythro-3-Methylmalate => 2-Oxobutanoate. 2-Oxobutanoate + CO2 + NADH + H+ <=> D-erythro-3-Methylmalate + NAD+ (R00994, EC 1.1.1.85). Catalysed by 3-isopropylmalate dehydrogenase: leuB.

## Further reactions
- L-Aspartate => 4-Phospho-L-aspartate. ATP + L-Aspartate <=> ADP + 4-Phospho-L-aspartate (R00480, EC 2.7.2.4). Catalysed by aspartate kinase: DK53_1801.
- 4-Phospho-L-aspartate => L-Aspartate 4-semialdehyde. L-Aspartate 4-semialdehyde + Orthophosphate + NADP+ <=> 4-Phospho-L-aspartate + NADPH + H+ (R02291, EC 1.2.1.11). Catalysed by aspartate-semialdehyde dehydrogenase: asd (DK53_2351).
- Links 2-Oxoglutarate + L-Phenylalanine and L-Glutamate + Phenylpyruvate. L-Phenylalanine + 2-Oxoglutarate <=> Phenylpyruvate + L-Glutamate (R00694, EC 2.6.1.1). Catalysed by aspartate aminotransferase: DK53_1457.
- Links 2-Oxoglutarate + L-Tyrosine and L-Glutamate + 3-(4-Hydroxyphenyl)pyruvate. L-Tyrosine + 2-Oxoglutarate <=> 3-(4-Hydroxyphenyl)pyruvate + L-Glutamate (R00734, EC 2.6.1.1). Catalysed by aspartate aminotransferase: DK53_1457.
- 2-Oxoglutarate => Succinyl-CoA. 2-Oxoglutarate + CoA + NAD+ <=> Succinyl-CoA + CO2 + NADH + H+ (R08549, EC 1.2.1.105). Catalysed by 2-oxoglutarate dehydrogenase E1 component: sucA (DK53_1851); dihydrolipoyl dehydrogenase: lpdA (DK53_1116), lpdA (DK53_1846), lpdA (DK53_2681); 2-oxoglutarate dehydrogenase E2 component (dihydrolipoamide succinyltransferase): sucB (DK53_1850).
- 2-Oxoadipate => Glutaryl-CoA. 2-Oxoadipate + CoA + NAD+ <=> Glutaryl-CoA + CO2 + NADH + H+ (R01933, EC 1.2.1.-). Catalysed by dihydrolipoyl dehydrogenase: lpdA; 2-oxoglutarate dehydrogenase E2 component (dihydrolipoamide succinyltransferase): sucB.
- Pyruvate => Acetyl-CoA. Pyruvate + CoA + NAD+ <=> Acetyl-CoA + CO2 + NADH + H+ (R00209, EC 1.2.1.104). Catalysed by pyruvate dehydrogenase E1 component subunit alpha: pdhA (DK53_1119); pyruvate dehydrogenase E1 component subunit beta: DK53_1118; dihydrolipoyl dehydrogenase: lpdA; pyruvate dehydrogenase E2 component (dihydrolipoyllysine-residue acetyltransferase): DK53_1117, DK53_3096.
- 3-Methyl-2-oxobutanoic acid => 2-Methylpropanoyl-CoA. 3-Methyl-2-oxobutanoic acid + CoA + NAD+ <=> 2-Methylpropanoyl-CoA + CO2 + NADH + H+ (R01210, EC 1.2.1.25). Catalysed by 2-oxoisovalerate dehydrogenase E1 component subunit alpha: bkdA1 (DK53_2685); 2-oxoisovalerate dehydrogenase E1 component subunit beta: bkdA2 (DK53_2684); dihydrolipoyl dehydrogenase: lpdA; 2-oxoisovalerate dehydrogenase E2 component (dihydrolipoyl transacylase): bkdB (DK53_2683); 2-oxoisovalerate dehydrogenase E1 component: DK53_2159, DK53_3098.
- 2-Oxobutanoate <=> (S)-2-Aminobutanoate. (S)-2-Aminobutanoate + 2-Oxoglutarate <=> 2-Oxobutanoate + L-Glutamate (R10991, EC 2.6.1.42). Catalysed by branched-chain amino acid aminotransferase: DK53_2550.
- (S)-3-Methyl-2-oxopentanoic acid => (S)-2-Methylbutanoyl-CoA. (S)-3-Methyl-2-oxopentanoic acid + CoA + NAD+ <=> (S)-2-Methylbutanoyl-CoA + CO2 + NADH + H+ (R03171, EC 1.2.1.25). Catalysed by 2-oxoisovalerate dehydrogenase E1 component subunit alpha: bkdA1; 2-oxoisovalerate dehydrogenase E1 component subunit beta: bkdA2; dihydrolipoyl dehydrogenase: lpdA; 2-oxoisovalerate dehydrogenase E2 component (dihydrolipoyl transacylase): bkdB; 2-oxoisovalerate dehydrogenase E1 component: DK53_2159, DK53_3098.
- Oxaloacetate <=> L-Aspartate. L-Aspartate + 2-Oxoglutarate <=> Oxaloacetate + L-Glutamate (R00355, EC 2.6.1.1). Catalysed by aspartate aminotransferase: DK53_1457.
- alpha-Isopropylmalate => (2R,3S)-3-Isopropylmalate. (2R,3S)-3-Isopropylmalate <=> alpha-Isopropylmalate (R10170, EC 4.2.1.33). Catalysed by 3-isopropylmalate/(R)-2-methylmalate dehydratase large subunit: leuC; 3-isopropylmalate/(R)-2-methylmalate dehydratase small subunit: leuD.
- (2R,3S)-3-Isopropylmalate => 4-Methyl-2-oxopentanoate. (2R,3S)-3-Isopropylmalate + NAD+ <=> 4-Methyl-2-oxopentanoate + CO2 + NADH + H+ (R10052, EC 1.1.1.85). Catalysed by 3-isopropylmalate dehydrogenase: leuB.
- 4-Methyl-2-oxopentanoate <=> L-Leucine. L-Leucine + 2-Oxoglutarate <=> 4-Methyl-2-oxopentanoate + L-Glutamate (R01090, EC 2.6.1.42). Catalysed by branched-chain amino acid aminotransferase: DK53_2550.
- 4-Methyl-2-oxopentanoate => 3-Methylbutanoyl-CoA. 4-Methyl-2-oxopentanoate + CoA + NAD+ <=> 3-Methylbutanoyl-CoA + CO2 + NADH + H+ (R01651, EC 1.2.1.25). Catalysed by 2-oxoisovalerate dehydrogenase E1 component subunit alpha: bkdA1; 2-oxoisovalerate dehydrogenase E1 component subunit beta: bkdA2; dihydrolipoyl dehydrogenase: lpdA; 2-oxoisovalerate dehydrogenase E2 component (dihydrolipoyl transacylase): bkdB; 2-oxoisovalerate dehydrogenase E1 component: DK53_2159, DK53_3098.
- 2-(2'-Methylthio)ethylmalic acid <=> 3-(2'-Methylthio)ethylmalic acid (R08620, EC 4.2.1.170). Catalysed by 3-isopropylmalate/(R)-2-methylmalate dehydratase large subunit: leuC.
- Links 2-Oxo-5-methylthiopentanoic acid and Homomethionine. 2-Oxo-5-methylthiopentanoic acid + L-Amino acid <=> Homomethionine + 2-Oxo acid (R08622, EC 2.6.1.-). Catalysed by branched-chain amino acid aminotransferase: DK53_2550.
- 2-(3'-Methylthio)propylmalic acid <=> 3-(3'-Methylthio)propylmalic acid (R08624, EC 4.2.1.170). Catalysed by 3-isopropylmalate/(R)-2-methylmalate dehydratase large subunit: leuC.
- Links 2-Oxo-6-methylthiohexanoic acid and Dihomomethionine. 2-Oxo-6-methylthiohexanoic acid + L-Amino acid <=> Dihomomethionine + 2-Oxo acid (R08626, EC 2.6.1.-). Catalysed by branched-chain amino acid aminotransferase: DK53_2550.
- 2-(4'-Methylthio)butylmalic acid <=> 3-(4'-Methylthio)butylmalic acid (R08628, EC 4.2.1.170). Catalysed by 3-isopropylmalate/(R)-2-methylmalate dehydratase large subunit: leuC.
- 2-(5'-Methylthio)pentylmalic acid <=> 3-(5'-Methylthio)pentylmalic acid (R08634, EC 4.2.1.170). Catalysed by 3-isopropylmalate/(R)-2-methylmalate dehydratase large subunit: leuC.
- 2-(6'-Methylthio)hexylmalic acid <=> 3-(6'-Methylthio)hexylmalic acid (R08641, EC 4.2.1.170). Catalysed by 3-isopropylmalate/(R)-2-methylmalate dehydratase large subunit: leuC.
- 2-(7'-Methylthio)heptylmalic acid <=> 3-(7'-Methylthio)heptylmalic acid (R08645, EC 4.2.1.170). Catalysed by 3-isopropylmalate/(R)-2-methylmalate dehydratase large subunit: leuC.

## Modules complete in this genome
- Valine/isoleucine biosynthesis, pyruvate => valine / 2-oxobutanoate => isoleucine (M00019)
- Ornithine biosynthesis, glutamate => ornithine (M00028)
- Citrate cycle, first carbon oxidation, oxaloacetate => 2-oxoglutarate (M00010)
- Citrate cycle, second carbon oxidation, 2-oxoglutarate => oxaloacetate (M00011)
- Leucine biosynthesis, 2-oxoisovalerate => 2-oxoisocaproate (M00432)
- Pyruvate oxidation, pyruvate => acetyl-CoA (M00307)
